Glycolysis/gluconeogenesis in Clostridium clostridioforme YL32
Subsystem of AGORA2 Clostridium clostridioforme YL32, a genome-scale metabolic model of Clostridium clostridioforme YL32, version 2.01. It holds 32 reactions and 71 genes.

reaction | equation | compartment | EC | gene rule | PMID
6-phospho-beta-glucosidase | H2O + Salicin 6-phosphate → 2-(Hydroxymethyl)phenol + D-Glucose 6-phosphate | cytosol | 3.2.1.86 | Clostridium_clostridioforme_YL32__.RAST.CDS.7707 or Clostridium_clostridioforme_YL32__.RAST.CDS.827 or Clostridium_clostridioforme_YL32__.RAST.CDS.560 or Clostridium_clostridioforme_YL32__.RAST.CDS.6567 or Clostridium_clostridioforme_YL32__.RAST.CDS.273 or Clostridium_clostridioforme_YL32__.RAST.CDS.274 or Clostridium_clostridioforme_YL32__.RAST.CDS.1721 or Clostridium_clostridioforme_YL32__.RAST.CDS.7528 | -
alpha-D-Glucose 6-phosphate ketol-isomerase | D-Glucose 6-phosphate ⇌ beta-D-glucose 6-phosphate | cytosol | 5.3.1.9 | Clostridium_clostridioforme_YL32__.RAST.CDS.239 | -
beta-D-Glucose 6-phosphate ketol-isomerase | beta-D-glucose 6-phosphate ⇌ D-Fructose 6-phosphate | cytosol | 5.3.1.9 | Clostridium_clostridioforme_YL32__.RAST.CDS.239 | -
Phosphofructokinase | ATP + D-Fructose 6-phosphate → ADP + D-Fructose 1,6-bisphosphate + H+ | cytosol | 2.7.1.11 | Clostridium_clostridioforme_YL32__.RAST.CDS.4645 or Clostridium_clostridioforme_YL32__.RAST.CDS.3595 or Clostridium_clostridioforme_YL32__.RAST.CDS.2249 or Clostridium_clostridioforme_YL32__.RAST.CDS.7699 or Clostridium_clostridioforme_YL32__.RAST.CDS.1009 or Clostridium_clostridioforme_YL32__.RAST.CDS.2242 or Clostridium_clostridioforme_YL32__.RAST.CDS.3812 or Clostridium_clostridioforme_YL32__.RAST.CDS.3638 | -
Fructose-Bisphosphate Aldolase | D-Fructose 1,6-bisphosphate ⇌ Dihydroxyacetone phosphate + Glyceraldehyde 3-phosphate | cytosol | 4.1.2.13 | (Clostridium_clostridioforme_YL32__.RAST.CDS.6451 or Clostridium_clostridioforme_YL32__.RAST.CDS.3813 or Clostridium_clostridioforme_YL32__.RAST.CDS.3953 or Clostridium_clostridioforme_YL32__.RAST.CDS.3386 or Clostridium_clostridioforme_YL32__.RAST.CDS.3597 or Clostridium_clostridioforme_YL32__.RAST.CDS.578 or Clostridium_clostridioforme_YL32__.RAST.CDS.3598 or Clostridium_clostridioforme_YL32__.RAST.CDS.4598 or Clostridium_clostridioforme_YL32__.RAST.CDS.1599 or Clostridium_clostridioforme_YL32__.RAST.CDS.3596 or Clostridium_clostridioforme_YL32__.RAST.CDS.6258 or Clostridium_clostridioforme_YL32__.RAST.CDS.1598 or Clostridium_clostridioforme_YL32__.RAST.CDS.5232 or Clostridium_clostridioforme_YL32__.RAST.CDS.4600) or Clostridium_clostridioforme_YL32__.RAST.CDS.2337 | -
Triose-Phosphate Isomerase | Dihydroxyacetone phosphate ⇌ Glyceraldehyde 3-phosphate | cytosol | 5.3.1.1 | Clostridium_clostridioforme_YL32__.RAST.CDS.6742 or Clostridium_clostridioforme_YL32__.RAST.CDS.3637 or Clostridium_clostridioforme_YL32__.RAST.CDS.3811 or Clostridium_clostridioforme_YL32__.RAST.CDS.3594 | -
Glyceraldehyde-3-Phosphate Dehydrogenase | Glyceraldehyde 3-phosphate + NAD+ + phosphate ⇌ 3-Phospho-D-glyceroyl phosphate + H+ + NADH | cytosol | 1.2.1.12, 1.2.1.59 | Clostridium_clostridioforme_YL32__.RAST.CDS.6744 | -
Acylphosphatase | 3-Phospho-D-glyceroyl phosphate + H2O → 3-Phospho-D-glycerate + H+ + phosphate | cytosol | 3.6.1.7 | Clostridium_clostridioforme_YL32__.RAST.CDS.2521 | -
Phosphoglycerate Kinase | 3-Phospho-D-glycerate + ATP ⇌ 3-Phospho-D-glyceroyl phosphate + ADP | cytosol | 2.7.2.3 | Clostridium_clostridioforme_YL32__.RAST.CDS.6743 | -
Phosphoglycerate Mutase | D-Glycerate 2-phosphate ⇌ 3-Phospho-D-glycerate | cytosol | 5.4.2.1, 5.4.2.11, 5.4.2.12 | Clostridium_clostridioforme_YL32__.RAST.CDS.6741 | -
Fructose-Bisphosphatase | D-Fructose 1,6-bisphosphate + H2O → D-Fructose 6-phosphate + phosphate | cytosol | 3.1.3.11 | Clostridium_clostridioforme_YL32__.RAST.CDS.1571 or Clostridium_clostridioforme_YL32__.RAST.CDS.3312 | -
Glucose-6-Phosphate Isomerase | D-Glucose 6-phosphate ⇌ D-Fructose 6-phosphate | cytosol | 5.3.1.9 | Clostridium_clostridioforme_YL32__.RAST.CDS.239 | -
phosphoglucomutase | beta D-Glucose 1-phosphate ⇌ beta-D-glucose 6-phosphate | cytosol | 5.4.2.2 | Clostridium_clostridioforme_YL32__.RAST.CDS.4958 | -
Phosphoglucomutase | D-Glucose 1-phosphate ⇌ D-Glucose 6-phosphate | cytosol | 5.4.2.2, 5.4.2.5, 5.4.2.8 | - | -
Salicin 6 phosphate glucohydrolase | H2O + Salicin 6-phosphate → 2-(Hydroxymethyl)phenol + beta-D-glucose 6-phosphate | cytosol | 3.2.1.86 | Clostridium_clostridioforme_YL32__.RAST.CDS.274 or Clostridium_clostridioforme_YL32__.RAST.CDS.1721 or Clostridium_clostridioforme_YL32__.RAST.CDS.7528 or Clostridium_clostridioforme_YL32__.RAST.CDS.273 or Clostridium_clostridioforme_YL32__.RAST.CDS.6567 or Clostridium_clostridioforme_YL32__.RAST.CDS.827 or Clostridium_clostridioforme_YL32__.RAST.CDS.560 or Clostridium_clostridioforme_YL32__.RAST.CDS.7707 | -
Arbutin 6-phosphate glucohydrolase | Arbutin 6-phosphate + H2O → D-Glucose 6-phosphate + Hydroquinone | cytosol | 3.2.1.86 | Clostridium_clostridioforme_YL32__.RAST.CDS.273 or Clostridium_clostridioforme_YL32__.RAST.CDS.1721 or Clostridium_clostridioforme_YL32__.RAST.CDS.274 or Clostridium_clostridioforme_YL32__.RAST.CDS.7528 or Clostridium_clostridioforme_YL32__.RAST.CDS.7707 or Clostridium_clostridioforme_YL32__.RAST.CDS.827 or Clostridium_clostridioforme_YL32__.RAST.CDS.560 or Clostridium_clostridioforme_YL32__.RAST.CDS.6567 | -
Arbutin 6-phosphate glucohydrolase | Arbutin 6-phosphate + H2O → beta-D-glucose 6-phosphate + Hydroquinone | cytosol | 3.2.1.86 | Clostridium_clostridioforme_YL32__.RAST.CDS.7707 or Clostridium_clostridioforme_YL32__.RAST.CDS.560 or Clostridium_clostridioforme_YL32__.RAST.CDS.827 or Clostridium_clostridioforme_YL32__.RAST.CDS.6567 or Clostridium_clostridioforme_YL32__.RAST.CDS.273 or Clostridium_clostridioforme_YL32__.RAST.CDS.7528 or Clostridium_clostridioforme_YL32__.RAST.CDS.1721 or Clostridium_clostridioforme_YL32__.RAST.CDS.274 | -
Acetyl Coenzyme A Synthetase | Acetate + ATP + CoA → Acetyl-CoA + AMP + Diphosphate | cytosol | 6.2.1.1 | - | -
alcohol dehydrogenase (ethanol) | Ethanol + NAD+ ⇌ Acetaldehyde + H+ + NADH | cytosol | 1.1.1.1, 1.1.1.71 | Clostridium_clostridioforme_YL32__.RAST.CDS.1647 or Clostridium_clostridioforme_YL32__.RAST.CDS.2812 or Clostridium_clostridioforme_YL32__.RAST.CDS.4242 or Clostridium_clostridioforme_YL32__.RAST.CDS.2811 or Clostridium_clostridioforme_YL32__.RAST.CDS.5780 or Clostridium_clostridioforme_YL32__.RAST.CDS.6402 or Clostridium_clostridioforme_YL32__.RAST.CDS.3260 | -
6-phospho-beta-glucosidase | 6-Phospho-beta-D-glucosyl-(1,4)-D-glucose + H2O → D-Glucose 6-phosphate + D-glucose | cytosol | 3.2.1.86 | Clostridium_clostridioforme_YL32__.RAST.CDS.7528 or Clostridium_clostridioforme_YL32__.RAST.CDS.1721 or Clostridium_clostridioforme_YL32__.RAST.CDS.274 or Clostridium_clostridioforme_YL32__.RAST.CDS.273 or Clostridium_clostridioforme_YL32__.RAST.CDS.6567 or Clostridium_clostridioforme_YL32__.RAST.CDS.7707 or Clostridium_clostridioforme_YL32__.RAST.CDS.560 or Clostridium_clostridioforme_YL32__.RAST.CDS.827 | -
aldose 1-epimerase (glucose), reversible | beta D-glucose ⇌ D-glucose | cytosol | 5.1.3.3 | Clostridium_clostridioforme_YL32__.RAST.CDS.4228 or Clostridium_clostridioforme_YL32__.RAST.CDS.1583 | -
Hexokinase (D-Glucose:ATP) | ATP + D-glucose → ADP + D-Glucose 6-phosphate + H+ | cytosol | 2.7.1.1, 2.7.1.2 | Clostridium_clostridioforme_YL32__.RAST.CDS.1397 or Clostridium_clostridioforme_YL32__.RAST.CDS.5163 | -
Enolase | D-Glycerate 2-phosphate ⇌ H2O + Phosphoenolpyruvate | cytosol | 4.2.1.11 | Clostridium_clostridioforme_YL32__.RAST.CDS.4145 or Clostridium_clostridioforme_YL32__.RAST.CDS.4778 | -
Pyruvate Kinase | ADP + H+ + Phosphoenolpyruvate → ATP + Pyruvate | cytosol | 2.7.1.40 | Clostridium_clostridioforme_YL32__.RAST.CDS.3069 | -
L-Lactate Dehydrogenase | L-lactate + NAD+ ⇌ H+ + NADH + Pyruvate | cytosol | 1.1.1.27 | Clostridium_clostridioforme_YL32__.RAST.CDS.7063 | -
Pyruvate,phosphate dikinase. | ATP + phosphate + Pyruvate → AMP + H+ + Phosphoenolpyruvate + Diphosphate | cytosol | 2.7.9.1 | Clostridium_clostridioforme_YL32__.RAST.CDS.2916 | -
phosphoenolpyruvate synthase | ATP + H2O + Pyruvate → AMP + 2 H+ + Phosphoenolpyruvate + phosphate | cytosol | 2.7.9.2 | Clostridium_clostridioforme_YL32__.RAST.CDS.5764 or Clostridium_clostridioforme_YL32__.RAST.CDS.1697 | -
fructose-1-phosphate kinase | ATP + D-Fructose 1-phosphate → ADP + D-Fructose 1,6-bisphosphate + H+ | cytosol | 2.7.1.56 | unknown gene and (Clostridium_clostridioforme_YL32__.RAST.CDS.7031 or Clostridium_clostridioforme_YL32__.RAST.CDS.4267) | -
glucose-1-phosphate adenylyltransferase | ATP + D-Glucose 1-phosphate + H+ → ADP alpha-D-glucoside(2-) + Diphosphate | cytosol | 2.7.7.27 | (Clostridium_clostridioforme_YL32__.RAST.CDS.7253 or Clostridium_clostridioforme_YL32__.RAST.CDS.222 or Clostridium_clostridioforme_YL32__.RAST.CDS.223) and Clostridium_clostridioforme_YL32__.RAST.CDS.7252 | -
ATPD-glucose 6-phosphotransferase | ATP + beta D-glucose → ADP + beta-D-glucose 6-phosphate + H+ | cytosol | 2.7.1.1 | Clostridium_clostridioforme_YL32__.RAST.CDS.1397 or Clostridium_clostridioforme_YL32__.RAST.CDS.5163 | -
pyruvate dehydrogenase (dihydrolipoamide dehydrogenase) | dihydrolipoamide + NAD+ → H+ + lipoamide + NADH | cytosol | 1.8.1.4 | Clostridium_clostridioforme_YL32__.RAST.CDS.3562 or Clostridium_clostridioforme_YL32__.RAST.CDS.5485 or Clostridium_clostridioforme_YL32__.RAST.CDS.817 or Clostridium_clostridioforme_YL32__.RAST.CDS.816 | -
Phosphofructokinase | ATP + D-Tagatose 6-phosphate → ADP + H+ + D-Tagatose 1,6-biphosphate | cytosol | 2.7.1.11 | (unknown gene and (Clostridium_clostridioforme_YL32__.RAST.CDS.4267 or Clostridium_clostridioforme_YL32__.RAST.CDS.7031)) or (Clostridium_clostridioforme_YL32__.RAST.CDS.2242 or Clostridium_clostridioforme_YL32__.RAST.CDS.1009 or Clostridium_clostridioforme_YL32__.RAST.CDS.7699 or Clostridium_clostridioforme_YL32__.RAST.CDS.2249 or Clostridium_clostridioforme_YL32__.RAST.CDS.3595 or Clostridium_clostridioforme_YL32__.RAST.CDS.4645 or Clostridium_clostridioforme_YL32__.RAST.CDS.3638 or Clostridium_clostridioforme_YL32__.RAST.CDS.3812) | -

Genes: Clostridium_clostridioforme_YL32__.RAST.CDS.7707, Clostridium_clostridioforme_YL32__.RAST.CDS.827, Clostridium_clostridioforme_YL32__.RAST.CDS.560, Clostridium_clostridioforme_YL32__.RAST.CDS.6567, Clostridium_clostridioforme_YL32__.RAST.CDS.273, Clostridium_clostridioforme_YL32__.RAST.CDS.274, Clostridium_clostridioforme_YL32__.RAST.CDS.1721, Clostridium_clostridioforme_YL32__.RAST.CDS.7528, Clostridium_clostridioforme_YL32__.RAST.CDS.2521, Clostridium_clostridioforme_YL32__.RAST.CDS.1647, Clostridium_clostridioforme_YL32__.RAST.CDS.2812, Clostridium_clostridioforme_YL32__.RAST.CDS.4242, Clostridium_clostridioforme_YL32__.RAST.CDS.2811, Clostridium_clostridioforme_YL32__.RAST.CDS.5780, Clostridium_clostridioforme_YL32__.RAST.CDS.6402, Clostridium_clostridioforme_YL32__.RAST.CDS.3260, Clostridium_clostridioforme_YL32__.RAST.CDS.4145, Clostridium_clostridioforme_YL32__.RAST.CDS.4778, Clostridium_clostridioforme_YL32__.RAST.CDS.6451, Clostridium_clostridioforme_YL32__.RAST.CDS.3813, Clostridium_clostridioforme_YL32__.RAST.CDS.3953, Clostridium_clostridioforme_YL32__.RAST.CDS.3386, Clostridium_clostridioforme_YL32__.RAST.CDS.3597, Clostridium_clostridioforme_YL32__.RAST.CDS.578, Clostridium_clostridioforme_YL32__.RAST.CDS.3598, Clostridium_clostridioforme_YL32__.RAST.CDS.4598, Clostridium_clostridioforme_YL32__.RAST.CDS.1599, Clostridium_clostridioforme_YL32__.RAST.CDS.3596, Clostridium_clostridioforme_YL32__.RAST.CDS.6258, Clostridium_clostridioforme_YL32__.RAST.CDS.1598, Clostridium_clostridioforme_YL32__.RAST.CDS.5232, Clostridium_clostridioforme_YL32__.RAST.CDS.4600, Clostridium_clostridioforme_YL32__.RAST.CDS.2337, Clostridium_clostridioforme_YL32__.RAST.CDS.1571, Clostridium_clostridioforme_YL32__.RAST.CDS.3312, Clostridium_clostridioforme_YL32__.RAST.CDS.7031, Clostridium_clostridioforme_YL32__.RAST.CDS.4267, Clostridium_clostridioforme_YL32__.RAST.CDS.239, Clostridium_clostridioforme_YL32__.RAST.CDS.4228, Clostridium_clostridioforme_YL32__.RAST.CDS.1583, Clostridium_clostridioforme_YL32__.RAST.CDS.6744, Clostridium_clostridioforme_YL32__.RAST.CDS.7253, Clostridium_clostridioforme_YL32__.RAST.CDS.222, Clostridium_clostridioforme_YL32__.RAST.CDS.223, Clostridium_clostridioforme_YL32__.RAST.CDS.7252, Clostridium_clostridioforme_YL32__.RAST.CDS.1397, Clostridium_clostridioforme_YL32__.RAST.CDS.5163, Clostridium_clostridioforme_YL32__.RAST.CDS.7063, Clostridium_clostridioforme_YL32__.RAST.CDS.3562, Clostridium_clostridioforme_YL32__.RAST.CDS.5485, Clostridium_clostridioforme_YL32__.RAST.CDS.817, Clostridium_clostridioforme_YL32__.RAST.CDS.816, Clostridium_clostridioforme_YL32__.RAST.CDS.4645, Clostridium_clostridioforme_YL32__.RAST.CDS.3595, Clostridium_clostridioforme_YL32__.RAST.CDS.2249, Clostridium_clostridioforme_YL32__.RAST.CDS.7699, Clostridium_clostridioforme_YL32__.RAST.CDS.1009, Clostridium_clostridioforme_YL32__.RAST.CDS.2242, Clostridium_clostridioforme_YL32__.RAST.CDS.3812, Clostridium_clostridioforme_YL32__.RAST.CDS.3638, Clostridium_clostridioforme_YL32__.RAST.CDS.6743, Clostridium_clostridioforme_YL32__.RAST.CDS.6741, Clostridium_clostridioforme_YL32__.RAST.CDS.4958, Clostridium_clostridioforme_YL32__.RAST.CDS.2916, Clostridium_clostridioforme_YL32__.RAST.CDS.5764, Clostridium_clostridioforme_YL32__.RAST.CDS.1697, Clostridium_clostridioforme_YL32__.RAST.CDS.3069, Clostridium_clostridioforme_YL32__.RAST.CDS.6742, Clostridium_clostridioforme_YL32__.RAST.CDS.3637, Clostridium_clostridioforme_YL32__.RAST.CDS.3811, Clostridium_clostridioforme_YL32__.RAST.CDS.3594